# Cardiolipin Biosynthesis CL(16:1(9Z)/18:0/22:6(4Z,7Z,10Z,13Z,16Z,19Z)/22:6(4Z,7Z,10Z,13Z,16Z,19Z)) (SMP0077834, PW078850)

Organism: Bos taurus
Category: Metabolic

## Description
Cardiolipin (CL) is an important component of the inner mitochondrial membrane where it constitutes about 20% of the total lipid composition. It is essential for the optimal function of numerous enzymes that are involved in mitochondrial energy metabolism. (Wikipedia) Cardiolipin biosynthesis occurs mainly in the mitochondria, but there also exists an alternative synthesis route for CDP-diacylglycerol that takes place in the endoplasmic reticulum. This second route may supplement this pathway. All membrane-localized enzymes are coloured dark green in the image. First, dihydroxyacetone phosphate (or glycerone phosphate) from glycolysis is used by the cytosolic enzyme glycerol-3-phosphate dehydrogenase [NAD(+)] to synthesize sn-glycerol 3-phosphate. Second, the mitochondrial outer membrane enzyme glycerol-3-phosphate acyltransferase esterifies an acyl-group to the sn-1 position of sn-glycerol 3-phosphate to form 1-acyl-sn-glycerol 3-phosphate (lysophosphatidic acid or LPA). Third, the enzyme 1-acyl-sn-glycerol-3-phosphate acyltransferase converts LPA into phosphatidic acid (PA or 1,2-diacyl-sn-glycerol 3-phosphate) by esterifying an acyl-group to the sn-2 position of the glycerol backbone. PA is then transferred to the inner mitochondrial membrane to continue cardiolipin synthesis. Fourth, magnesium-dependent phosphatidate cytidylyltransferase catalyzes the conversion of PA into CDP-diacylglycerol. Fifth, CDP-diacylglycerol--glycerol-3-phosphate 3-phosphatidyltransferase synthesizes phosphatidylglycerophosphate (PGP). Sixth, phosphatidylglycerophosphatase and protein-tyrosine phosphatase dephosphorylates PGP to form phosphatidylglycerol (PG). Last, cardiolipin synthase catalyzes the synthesis of cardiolipin by transferring a phosphatidyl group from a second CDP-diacylglycerol to PG. It requires a divalent metal cation cofactor.

## Proteins
Glycerol-3-phosphate dehydrogenase [NAD(+)], cytoplasmic (GPD1, Q5EA88); Phosphatidate cytidylyltransferase 2 (CDS2, A0JNC1); Dihydroxyacetone phosphate acyltransferase (GNPAT, A4IF87); CDP-diacylglycerol--glycerol-3-phosphate 3-phosphatidyltransferase, mitochondrial (PGS1, Q2KJ28); CRLS1 protein (CRLS1, A5PJS7); Protein tyrosine phosphatase, mitochondrial 1 (PTPMT1, Q2NKZ7); 1-acyl-sn-glycerol-3-phosphate acyltransferase delta (AGPAT4, Q5E9R2)

## Metabolites
CDP-DG(16:1(9Z)/18:0); CDP-DG(22:6(4Z,7Z,10Z,13Z,16Z,19Z)/22:6(4Z,7Z,10Z,13Z,16Z,19Z)); CL(16:1(9Z)/18:0/22:6(4Z,7Z,10Z,13Z,16Z,19Z)/22:6(4Z,7Z,10Z,13Z,16Z,19Z)); Coenzyme A; Cytidine monophosphate; Cytidine triphosphate; Dihydroxyacetone phosphate; Glycerol 3-phosphate; Hydrogen Ion; LPA(16:1(9Z)/0:0); NAD; NADH; PA(16:1(9Z)/18:0); PG(16:1(9Z)/18:0); PGP(16:1(9Z)/18:0); Palmitoleyl-CoA; Phosphate; Pyrophosphate; Stearoyl-CoA; Water

## Steps
1. NADH + Dihydroxyacetone phosphate + Hydrogen Ion => NAD + Glycerol 3-phosphate; enzyme: Glycerol-3-phosphate dehydrogenase [NAD(+)], cytoplasmic (GPD1)
2. Palmitoleyl-CoA + Glycerol 3-phosphate => Coenzyme A + LPA(16:1(9Z)/0:0); enzyme: Dihydroxyacetone phosphate acyltransferase (GNPAT)
3. Stearoyl-CoA + LPA(16:1(9Z)/0:0) => Coenzyme A + PA(16:1(9Z)/18:0); enzyme: 1-acyl-sn-glycerol-3-phosphate acyltransferase delta (AGPAT4)
4. Transport: PA(16:1(9Z)/18:0) [Mitochondrial Outer Membrane] => PA(16:1(9Z)/18:0) [Mitochondrial Inner Membrane]
5. PA(16:1(9Z)/18:0) + Cytidine triphosphate => Pyrophosphate + CDP-DG(16:1(9Z)/18:0); enzyme: Phosphatidate cytidylyltransferase 2 (CDS2); EC 2.7.7.41
6. CDP-DG(16:1(9Z)/18:0) + Glycerol 3-phosphate => PGP(16:1(9Z)/18:0) + Cytidine monophosphate; enzyme: CDP-diacylglycerol--glycerol-3-phosphate 3-phosphatidyltransferase, mitochondrial (PGS1); EC 2.7.8.5
7. PGP(16:1(9Z)/18:0) + Water => PG(16:1(9Z)/18:0) + Phosphate; enzyme: Protein tyrosine phosphatase, mitochondrial 1 (PTPMT1)
8. PG(16:1(9Z)/18:0) + CDP-DG(22:6(4Z,7Z,10Z,13Z,16Z,19Z)/22:6(4Z,7Z,10Z,13Z,16Z,19Z)) => Cytidine monophosphate + CL(16:1(9Z)/18:0/22:6(4Z,7Z,10Z,13Z,16Z,19Z)/22:6(4Z,7Z,10Z,13Z,16Z,19Z)); enzyme: CRLS1 protein (CRLS1)

## Linked pathways
Glycolysis via Dihydroxyacetone phosphate